bin_133 (David-Lee86/min-com-choc): genome-scale metabolic model of an organism or community that the file does not name
File bin_133.sbml in the GitHub repository David-Lee86/min-com-choc.

The model has 1153 reactions, 1351 metabolites and 701 genes. Metabolites by compartment: cytosol 1284, extracellular 67.

Subsystems (reactions, genes):
- Reactions with no subsystem: 628, 444
- palmitate biosynthesis II (type II fatty acid synthase): 31, 6
- tRNA charging: 21, 23
- heterolactic fermentation: 18, 27
- peptidoglycan maturation (meso-diaminopimelate containing): 12, 7
- glycolysis III (from glucose): 11, 12
- tRNA-uridine 2-thiolation and selenation (bacteria): 11, 5
- [2Fe-2S] iron-sulfur cluster biosynthesis: 10, 4
- tRNA processing: 10, 1
- N10-formyl-tetrahydrofolate biosynthesis: 9, 9
- pyrimidine deoxyribonucleotides de novo biosynthesis I: 9, 8
- L-lysine biosynthesis I: 9, 11
- flavin biosynthesis I (bacteria and plants): 9, 7
- pyrimidine deoxyribonucleotides biosynthesis from CTP: 8, 7
- UDP-N-acetylmuramoyl-pentapeptide biosynthesis I (meso-diaminopimelate containing): 8, 13
- UDP-N-acetylmuramoyl-pentapeptide biosynthesis II (lysine-containing): 8, 11
- 2-carboxy-1,4-naphthoquinol biosynthesis: 7, 7
- UTP and CTP dephosphorylation I: 7, 4
- thiamine salvage IV (yeast): 7, 8
- purine deoxyribonucleosides salvage: 6, 2
- ppGpp biosynthesis: 6, 8
- L-ornithine degradation II (Stickland reaction): 6, 3
- UMP biosynthesis I: 6, 10
- peptidoglycan biosynthesis IV (Enterococcus faecium): 6, 9
- UMP biosynthesis II: 6, 10
- inosine-5'-phosphate biosynthesis I: 6, 6
- pyridoxal 5'-phosphate salvage I: 6, 1
- fatty acid elongation -- saturated: 5, 5
- autoinducer AI-2 biosynthesis I: 5, 2
- NAD salvage pathway II (PNC IV cycle): 5, 4
- UDP-N-acetyl-D-glucosamine biosynthesis I: 5, 6
- 5-aminoimidazole ribonucleotide biosynthesis I: 5, 8
- 6-hydroxymethyl-dihydropterin diphosphate biosynthesis I: 5, 3
- chorismate biosynthesis from 3-dehydroquinate: 5, 10
- D-galactose degradation I (Leloir pathway): 5, 9
- PWY-8187: 5, 4
- citrate lyase activation: 5, 2
- glucose and glucose-1-phosphate degradation: 5, 2
- folate polyglutamylation: 5, 5
- chitin degradation II (Vibrio): 5, 5
- bile acids deconjugation: 5, 2
- pyrimidine deoxyribonucleosides salvage: 5, 2
- CDP-diacylglycerol biosynthesis I: 4, 7
- CDP-diacylglycerol biosynthesis II: 4, 7
- S-adenosyl-L-methionine salvage I: 4, 5
- sucrose degradation III (sucrose invertase): 4, 6
- pyrimidine deoxyribonucleotide phosphorylation: 4, 4
- guanosine ribonucleotides de novo biosynthesis: 4, 5
- inosine 5'-phosphate degradation: 4, 4
- 8-oxo-(d)GTP detoxification I: 4, 2
- NADPH repair (prokaryotes): 4, 2
- gondoate biosynthesis (anaerobic): 4, 5
- NADH repair (prokaryotes): 4, 2
- biotin-carboxyl carrier protein assembly: 4, 4
- phosphopantothenate biosynthesis I: 4, 2
- lipoate salvage II: 4, 1
- coenzyme A biosynthesis I (prokaryotic): 4, 2
- glutaminyl-tRNAgln biosynthesis via transamidation: 4, 1
- L-asparagine biosynthesis III (tRNA-dependent): 4, 0
- lactose and galactose degradation I: 4, 1
- quinate degradation II: 3, 3
- formate assimilation into 5,10-methylenetetrahydrofolate: 3, 3
- ethanol degradation II: 3, 3
- L-tyrosine biosynthesis I: 3, 3
- bis(guanylyl molybdopterin) cofactor sulfurylation: 3, 4
- cardiolipin biosynthesis I: 3, 2
- D-sorbitol degradation I: 3, 3
- pyruvate fermentation to (S)-acetoin: 3, 2
- pyruvate fermentation to (R)-acetoin I: 3, 3
- L-idonate degradation: 3, 3
- UTP and CTP de novo biosynthesis: 3, 7
- 2'-deoxy-alpha-D-ribose 1-phosphate degradation: 3, 2
- L-homoserine biosynthesis: 3, 3
- pentose phosphate pathway (oxidative branch) I: 3, 3
- lipoate biosynthesis and incorporation III (Bacillus): 3, 1
- inulin degradation: 3, 1
- L-citrulline degradation: 3, 2
- adenine salvage: 3, 6
- glutathione-peroxide redox reactions: 3, 4
- pyrimidine deoxyribonucleotides dephosphorylation: 3, 2
- thiamine salvage II: 3, 2
- thiamine diphosphate biosynthesis III (Staphylococcus): 3, 4
- ammonia assimilation cycle III: 3, 1
- pyruvate fermentation to acetate IV: 3, 2
- adenosine ribonucleotides de novo biosynthesis: 3, 3
- peptidoglycan biosynthesis I (meso-diaminopimelate containing): 3, 3
- pyruvate decarboxylation to acetyl CoA: 3, 4
- fatty acid biosynthesis initiation I: 3, 5
- tetrahydrofolate biosynthesis: 3, 4
- pyrimidine ribonucleosides salvage I: 3, 4
- L-cysteine degradation II: 3, 0
- glycerol degradation I: 3, 6
- S-(6-hydroxy-4-methylhexan-4-yl)-L-cysteinylglycine degradation: 3, 1
- cytidylyl molybdenum cofactor sulfurylation: 2, 4
- tetrahydrofolate salvage from 5,10-methenyltetrahydrofolate: 2, 3
- adenosine deoxyribonucleotides de novo biosynthesis: 2, 3
- guanosine deoxyribonucleotides de novo biosynthesis I: 2, 3
- trehalose degradation I (low osmolarity): 2, 3
- pyruvate fermentation to (R)-acetoin II: 2, 2
- thioredoxin pathway: 2, 3
- CMP phosphorylation: 2, 2
- N6-L-threonylcarbamoyladenosine37-modified tRNA biosynthesis: 2, 3
- polyphosphate metabolism: 2, 7
- lipoate biosynthesis and incorporation I: 2, 1
- L-alanine degradation I: 2, 3
- ribose phosphorylation: 2, 4
- menaquinol-7 biosynthesis: 2, 2
- myo-inositol biosynthesis: 2, 1
- adenine and adenosine salvage II: 2, 1
- guanine and guanosine salvage II: 2, 8
- N-acetylglucosamine degradation I: 2, 4
- peptidoglycan cross-bridge biosynthesis IV (Weissella viridescens): 2, 2
- peptidoglycan cross-bridge biosynthesis III (Enterococcus faecalis): 2, 2
- hyaluronan degradation: 2, 2
- thiamine diphosphate biosynthesis II (Bacillus): 2, 1
- lipoate biosynthesis and incorporation II: 2, 1
- thiamine diphosphate biosynthesis I (E. coli): 2, 1
- acetate and ATP formation from acetyl-CoA I: 2, 2
- guanine and guanosine salvage: 2, 3
- di-trans,poly-cis-undecaprenyl phosphate biosynthesis: 2, 6
- allantoin degradation to ureidoglycolate I (urea producing): 2, 2
- alpha-diglucosyldiacylglycerol biosynthesis: 2, 2
- heme degradation VII: 2, 1
- hydroxymethylpyrimidine salvage: 2, 3
- base-degraded thiamine salvage: 2, 1
- NADH to cytochrome bd oxidase electron transfer I: 2, 5
- NADH to cytochrome bd oxidase electron transfer II: 2, 4
- succinate to cytochrome bd oxidase electron transfer: 2, 5
- trans, trans-farnesyl diphosphate biosynthesis: 2, 2
- NAD salvage pathway IV (from nicotinamide riboside): 2, 1
- glutathione biosynthesis: 2, 1
- D-mannose degradation I: 2, 2
- peptidoglycan cross-bridge biosynthesis II (E. faecium): 2, 1
- 3-dehydroquinate biosynthesis I: 2, 2
- ethanol degradation I: 2, 3
- glycerophosphodiester degradation: 2, 3
- mevalonate degradation: 2, 1
- xanthine and xanthosine salvage: 2, 1
- UDP-alpha-D-glucose biosynthesis I: 2, 2
- lipoate salvage I: 2, 0
- citrate degradation: 2, 2
- mannitol degradation I: 1, 1
- S-methyl-5'-thioadenosine degradation IV: 1, 1
- L-alanine biosynthesis III: 1, 4
- (R,R)-butanediol degradation: 1, 2
- (R,R)-butanediol biosynthesis: 1, 2
- menaquinol-6 biosynthesis: 1, 1
- menaquinol-9 biosynthesis: 1, 1
- D-gluconate degradation: 1, 1
- menaquinol-8 biosynthesis: 1, 1
- PWY-8072: 1, 3
- PRPP biosynthesis: 1, 2
- cyclopropane fatty acid (CFA) biosynthesis: 1, 1
- L-glutamine biosynthesis I: 1, 1
- 4-hydroxyphenylpyruvate biosynthesis: 1, 2
- melibiose degradation: 1, 1
- UDP-alpha-D-galactose biosynthesis: 1, 1
- hexaprenyl diphosphate biosynthesis: 1, 1
- pyruvate fermentation to lactate: 1, 1
- heptaprenyl diphosphate biosynthesis: 1, 1
- geranyl diphosphate biosynthesis: 1, 2
- acyl carrier protein activation: 1, 1
- demethylmenaquinol-9 biosynthesis: 1, 1
- demethylmenaquinol-6 biosynthesis I: 1, 1
- glycine biosynthesis I: 1, 2
- demethylmenaquinol-8 biosynthesis I: 1, 1
- ATP biosynthesis: 1, 5
- geranylgeranyl diphosphate biosynthesis: 1, 1
- pyrimidine nucleobases salvage II: 1, 1
- L-malate degradation II: 1, 2
- pyrimidine nucleobases salvage I: 1, 4
- L-glutamine degradation I: 1, 0
- PWY-8148: 1, 1
- D-sorbitol degradation II: 1, 1
- thiamine salvage III: 1, 2
- L-malate degradation I: 1, 1
- (S,S)-butanediol biosynthesis: 1, 1
- (S,S)-butanediol degradation: 1, 1
- PWY-8274: 1, 5
- L-arginine degradation V (arginine deiminase pathway): 1, 1